AGORA2 Escherichia coli DEC14B: Methane metabolism
Organism: Escherichia coli DEC14B
5 reactions and 6 genes.

1. 6-phospho-3-hexuloisomerase (6P3HXI), EC 5.3.1.27
   D-arabino-6-Phospho-hex-3-ulose <-> D-Fructose 6-phosphate  (cytosol)
   Genes: WP_001149581.1 or BE76_RS04705
   MetaNetX MNXR85335

2. alpha,beta-Dihydroxyethyl-TPP:formaldehyde glycolaldehydetransferase (FALDGAT)
   alpha,beta-Dihydroxyethyl-ThDP + formaldehyde <-> glycerone + proton + Thiamine diphosphate  (cytosol)
   Genes: WP_000006834.1

3. D-Xylulose-5-phosphate:formaldehyde glycolaldehydetransferase (X5PGAT)
   formaldehyde + D-xylulose 5-phosphate(2-) <-> glycerone + Glyceraldehyde 3-phosphate  (cytosol)
   Genes: WP_000006834.1

4. formaldehyde dehydrogenase (FALDH2), EC 1.1.1, 1.1.1.284
   hydroxymethylglutathione + Nicotinamide adenine dinucleotide <-> S-formylglutathionate(1-) + proton + Nicotinamide adenine dinucleotide - reduced  (cytosol)
   Genes: BE76_RS21275 or WP_000842102.1
   MetaNetX MNXR2062

5. S-(hydroxymethyl)glutathione:NADP+ oxidoreductase (SHMGTyOX), EC 1.1.1.284
   S-(hydroxymethyl)glutathione(1-) + Nicotinamide adenine dinucleotide phosphate <-> S-formylglutathionate(1-) + proton + Nicotinamide adenine dinucleotide phosphate - reduced  (cytosol)
   Genes: WP_000646150.1 or (BE76_RS21275 or WP_000842102.1)
   MetaNetX MNXR8605